Cardiolipin Biosynthesis CL(a-15:0/i-16:0/a-21:0/i-21:0) (SMP0441443)

Organism: Homo sapiens
Category: Metabolite Pathway / Metabolic

Description:
Cardiolipin (CL) is an important component of the inner mitochondrial membrane where it constitutes about 20% of the total lipid composition. It is essential for the optimal function of numerous enzymes that are involved in mitochondrial energy metabolism (Wikipedia). Cardiolipin biosynthesis occurs mainly in the mitochondria, but there also exists an alternative synthesis route for CDP-diacylglycerol that takes place in the endoplasmic reticulum. This second route may supplement this pathway. All membrane-localized enzymes are coloured dark green in the image. First, dihydroxyacetone phosphate (or glycerone phosphate) from glycolysis is used by the cytosolic enzyme glycerol-3-phosphate dehydrogenase [NAD(+)] to synthesize sn-glycerol 3-phosphate. Second, the mitochondrial outer membrane enzyme glycerol-3-phosphate acyltransferase esterifies an acyl-group to the sn-1 position of sn-glycerol 3-phosphate to form 1-acyl-sn-glycerol 3-phosphate (lysophosphatidic acid or LPA). Third, the enzyme 1-acyl-sn-glycerol-3-phosphate acyltransferase converts LPA into phosphatidic acid (PA or 1,2-diacyl-sn-glycerol 3-phosphate) by esterifying an acyl-group to the sn-2 position of the glycerol backbone. PA is then transferred to the inner mitochondrial membrane to continue cardiolipin synthesis. Fourth, magnesium-dependent phosphatidate cytidylyltransferase catalyzes the conversion of PA into CDP-diacylglycerol. Fifth, CDP-diacylglycerol--glycerol-3-phosphate 3-phosphatidyltransferase synthesizes phosphatidylglycerophosphate (PGP). Sixth, phosphatidylglycerophosphatase and protein-tyrosine phosphatase dephosphorylates PGP to form phosphatidylglycerol (PG). Last, cardiolipin synthase catalyzes the synthesis of cardiolipin by transferring a phosphatidyl group from a second CDP-diacylglycerol to PG. It requires a divalent metal cation cofactor.

References:
PMID 16678169, PMID 21173190, PMID 22409430, PMID 18238778, PMID 16460752, PMID 24549054, PMID 7772607, PMID 14702039, PMID 17974005